AGORA2 Escherichia coli 97 0264: Starch and sucrose metabolism
Organism: Escherichia coli 97 0264
27 reactions and 34 genes.

reaction | equation | compartment | EC | gene rule | PMID
1,4-beta-D-Glucan glucohydrolase | cellobiose + H2O => 2 D-glucose | cytosol | 3.2.1.21 | WP_000871517.1 | -
beta-glucosidase (methyl-alpha-D-glucoside) | H2O + alpha-Methyl-D-glucoside <=> D-glucose + methanol | cytosol | 3.2.1.21 | WP_000871517.1 | -
beta-glucosidase | H2O + beta-Methylglucoside <=> D-glucose + methanol | cytosol | 3.2.1.21 | WP_000871517.1 | -
Maltose phosphorylase | Maltose + phosphate <=> beta D-Glucose 1-phosphate + D-glucose | cytosol | 2.4.1.8 | EC970264_RS06865 and EC970264_RS06865 | -
alpha,alpha-Trehalose:orthophosphate beta-D-glucosyltransferase | phosphate + Trehalose <=> beta D-Glucose 1-phosphate + D-glucose | cytosol | 2.4.1.64 | EC970264_RS06865 and EC970264_RS06865 | -
Sucrose:sucrose 1F-beta-D-fructosyltransferase | 2 Sucrose <=> 1F-beta-D-Fructosylsucrose + D-glucose | cytosol | - | WP_001297200.1 or EC970264_RS09100 | -
beta-glucoside kinase, cellobiose kinase | ATP + cellobiose => 6-Phospho-beta-D-glucosyl-(1,4)-D-glucose + ADP + H+ | cytosol | - | EC970264_RS08190 or WP_001116551.1 | -
glycogen synthase (ADPGlc) | ADP alpha-D-glucoside(2-) => ADP + Glycogen + H+ | cytosol | 2.4.1.21 | EC970264_RS17070 | -
glycogen phosphorylase | Glycogen + phosphate => D-Glucose 1-phosphate | cytosol | - | (EC970264_RS17140 or WP_000081909.1) or (EC970264_RS17075 or WP_000993449.1) | -
3 phospho D glyceroyl phosphate alpha D glucose 1 phosphate 6 phosphotransferase | 3-Phospho-D-glyceroyl phosphate + D-Glucose 1-phosphate => 3-Phospho-D-glycerate + Alpha-D-Glucose 1,6-bisphosphate | cytosol | - | EC970264_RS14335 | -
D Glucose 1 phosphate D glucose 1 phosphate 6 phosphotransferase irreversible | 2 D-Glucose 1-phosphate + H+ => Alpha-D-Glucose 1,6-bisphosphate + D-glucose | cytosol | - | WP_001296796.1 | -
Maltodextrin phosphorylase (maltopentaose) | maltopentaose + phosphate <=> D-Glucose 1-phosphate + Maltotetraose | cytosol | 2.4.1.1 | WP_000081909.1 or EC970264_RS17140 | -
Maltodextrin phosphorylase (maltohexaose) | Maltohexaose + phosphate <=> D-Glucose 1-phosphate + maltopentaose | cytosol | 2.4.1.1 | WP_000081909.1 or EC970264_RS17140 | -
Maltodextrin phosphorylase (maltoheptaose) | maltoheptaose + phosphate <=> D-Glucose 1-phosphate + Maltohexaose | cytosol | 2.4.1.1 | WP_000081909.1 or EC970264_RS17140 | -
Amylomaltase (maltohexaose) | Maltose + Maltohexaose => D-glucose + maltoheptaose | cytosol | 2.4.1.25 | EC970264_RS17145 | -
Amylomaltase (maltopentaose) | Maltose + maltopentaose => D-glucose + Maltohexaose | cytosol | 2.4.1.25 | EC970264_RS17145 | -
Amylomaltase (maltotetraose) | Maltose + Maltotetraose => D-glucose + maltopentaose | cytosol | 2.4.1.25 | EC970264_RS17145 | -
maltose-6-phosphate hydrolase | H2O + Maltose 6-phosphate => D-Glucose 6-phosphate + D-glucose | cytosol | 3.2.1.122 | - | -
alpha,alpha-trehalose-phosphate synthase (UDP-forming) | D-Glucose 6-phosphate + UDPglucose => H+ + alpha,alpha-Trehalose 6-phosphate + UDP | cytosol | 2.4.1.15 | EC970264_RS04140 | -
trehalose-6-phosphate hydrolase | H2O + alpha,alpha-Trehalose 6-phosphate => D-Glucose 6-phosphate + D-glucose | cytosol | 3.2.1.93 | EC970264_RS12250 | -
trehalose-phosphatase | H2O + alpha,alpha-Trehalose 6-phosphate => phosphate + Trehalose | cytosol | 3.1.3.12 | EC970264_RS04135 or WP_001295645.1 | -
maltose trehalose isomerase | Trehalose <=> Maltose | cytosol | 5.4.99.16 | EC970264_RS20230 or WP_000064239.1 | -
Amylomaltase (maltotriose) | Maltose + maltotriose => D-glucose + Maltotetraose | cytosol | 2.4.1.25 | EC970264_RS17145 | -
Alpha-Glucosidase | H2O + Maltose => 2 D-glucose | cytosol | 3.2.1.20 | (WP_000380841.1 or WP_000695482.1) or EC970264_RS22710 or (WP_000649001.1 or EC970264_RS10370) | -
maltose O-acetyltransferase | Acetyl-CoA + Maltose <=> Acetyl-maltose + CoA | cytosol | 2.3.1.79 | EC970264_RS22410 or WP_000102568.1 | -
Alpha, Alpha-Trehalase | H2O + Trehalose => 2 D-glucose | cytosol | 3.2.1.28 | (EC970264_RS07515 or WP_000934218.1 or WP_000841709.1) or EC970264_RS16595 or (WP_000945878.1 or EC970264_RS05595) | -
UDPglucose Pyrophosphohydrolase | H2O + UDPglucose => D-Glucose 1-phosphate + 2 H+ + UMP | cytosol | 3.6.1.45, 3.6.1.8, 3.6.1.9 | EC970264_RS22300 | -

Genes: EC970264_RS17145, WP_000871517.1, EC970264_RS08190, WP_001116551.1, EC970264_RS14335, WP_001296796.1, EC970264_RS17140, WP_000081909.1, EC970264_RS17075, WP_000993449.1, EC970264_RS17070, WP_000380841.1, WP_000695482.1, EC970264_RS22710, WP_000649001.1, EC970264_RS10370, EC970264_RS22410, WP_000102568.1, EC970264_RS06865, EC970264_RS20230, WP_000064239.1, WP_001297200.1, EC970264_RS09100, EC970264_RS12250, EC970264_RS04135, WP_001295645.1, EC970264_RS04140, EC970264_RS07515, WP_000934218.1, WP_000841709.1, EC970264_RS16595, WP_000945878.1, EC970264_RS05595, EC970264_RS22300